# Cardiolipin Biosynthesis CL(i-12:0/i-20:0/a-25:0/i-13:0) (SMP0053743, PW054651)

Organism: Homo sapiens
Category: Disease

## Description
Cardiolipin (CL) is an important component of the inner mitochondrial membrane where it constitutes about 20% of the total lipid composition. It is essential for the optimal function of numerous enzymes that are involved in mitochondrial energy metabolism. (Wikipedia) Cardiolipin biosynthesis occurs mainly in the mitochondria, but there also exists an alternative synthesis route for CDP-diacylglycerol that takes place in the endoplasmic reticulum. This second route may supplement this pathway. All membrane-localized enzymes are coloured dark green in the image. First, dihydroxyacetone phosphate (or glycerone phosphate) from glycolysis is used by the cytosolic enzyme glycerol-3-phosphate dehydrogenase [NAD(+)] to synthesize sn-glycerol 3-phosphate. Second, the mitochondrial outer membrane enzyme glycerol-3-phosphate acyltransferase esterifies an acyl-group to the sn-1 position of sn-glycerol 3-phosphate to form 1-acyl-sn-glycerol 3-phosphate (lysophosphatidic acid or LPA). Third, the enzyme 1-acyl-sn-glycerol-3-phosphate acyltransferase converts LPA into phosphatidic acid (PA or 1,2-diacyl-sn-glycerol 3-phosphate) by esterifying an acyl-group to the sn-2 position of the glycerol backbone. PA is then transferred to the inner mitochondrial membrane to continue cardiolipin synthesis. Fourth, magnesium-dependent phosphatidate cytidylyltransferase catalyzes the conversion of PA into CDP-diacylglycerol. Fifth, CDP-diacylglycerol--glycerol-3-phosphate 3-phosphatidyltransferase synthesizes phosphatidylglycerophosphate (PGP). Sixth, phosphatidylglycerophosphatase and protein-tyrosine phosphatase dephosphorylates PGP to form phosphatidylglycerol (PG). Last, cardiolipin synthase catalyzes the synthesis of cardiolipin by transferring a phosphatidyl group from a second CDP-diacylglycerol to PG. It requires a divalent metal cation cofactor. Newly synthesized cardiolipins undergo remodeling, a process carried out by the enzyme tafazzin. A mutated tafazzin gene disrupts this post-synthetic remodeling and causes Barth syndrome (BTHS), an X-linked human disease (PMID: 16973164). BTHS patients seem to lack acyl specificity and consequently, many potential cardiolipin species can exist (PMID: 16226238).

## Proteins
Phosphatidate cytidylyltransferase 2 (CDS2, O95674); Cardiolipin synthase (CRLS1, Q9UJA2); CDP-diacylglycerol--glycerol-3-phosphate 3-phosphatidyltransferase, mitochondrial (PGS1, Q32NB8); Glycerol-3-phosphate acyltransferase 1, mitochondrial (GPAM, Q9HCL2); Glycerol-3-phosphate dehydrogenase [NAD(+)], cytoplasmic (GPD1, P21695); Phosphatidylglycerophosphatase and protein-tyrosine phosphatase 1 (PTPMT1, Q8WUK0); 1-acyl-sn-glycerol-3-phosphate acyltransferase epsilon (AGPAT5, Q9NUQ2)

## Metabolites
CDP-DG(a-25:0/i-13:0); CDP-DG(i-12:0/i-20:0); CL(i-12:0/i-20:0/a-25:0/i-13:0); Coenzyme A; Cytidine monophosphate; Cytidine triphosphate; Dihydroxyacetone phosphate; Glycerol 3-phosphate; Hydrogen Ion; Isododecanoyl-CoA; Isoeicosanoyl-CoA; LPA(i-12:0/0:0); NAD; NADH; PA(i-12:0/i-20:0); PG(i-12:0/i-20:0); PGP(i-12:0/i-20:0); Phosphate; Pyrophosphate; Water

## Reactions
1. NADH + Dihydroxyacetone phosphate + Hydrogen Ion => NAD + Glycerol 3-phosphate; catalyst: Glycerol-3-phosphate dehydrogenase [NAD(+)], cytoplasmic (GPD1)
2. Isododecanoyl-CoA + Glycerol 3-phosphate => Coenzyme A + LPA(i-12:0/0:0); catalyst: Glycerol-3-phosphate acyltransferase 1, mitochondrial (GPAM)
3. LPA(i-12:0/0:0) + Isoeicosanoyl-CoA => Coenzyme A + PA(i-12:0/i-20:0); catalyst: 1-acyl-sn-glycerol-3-phosphate acyltransferase epsilon (AGPAT5)
4. Cytidine triphosphate + PA(i-12:0/i-20:0) => CDP-DG(i-12:0/i-20:0) + Pyrophosphate; catalyst: Phosphatidate cytidylyltransferase 2 (CDS2); EC 2.7.7.41
5. CDP-DG(i-12:0/i-20:0) + Glycerol 3-phosphate => Cytidine monophosphate + PGP(i-12:0/i-20:0); catalyst: CDP-diacylglycerol--glycerol-3-phosphate 3-phosphatidyltransferase, mitochondrial (PGS1); EC 2.7.8.5
6. Water + PGP(i-12:0/i-20:0) => Phosphate + PG(i-12:0/i-20:0); catalyst: Phosphatidylglycerophosphatase and protein-tyrosine phosphatase 1 (PTPMT1)
7. CDP-DG(a-25:0/i-13:0) + PG(i-12:0/i-20:0) => Cytidine monophosphate + CL(i-12:0/i-20:0/a-25:0/i-13:0); catalyst: Cardiolipin synthase (CRLS1)

## Linked pathways
Glycolysis via Dihydroxyacetone phosphate

## References
PMID 16678169, PMID 21173190, PMID 22409430, PMID 18238778, PMID 16460752, PMID 24549054, PMID 7772607, PMID 14702039, PMID 17974005